Methanogenesis in an organism or community that the file does not name
Subsystem of 2015_07_29_model (marichards/methanococcus), a genome-scale metabolic model of an organism or community that the file does not name. It holds 14 reactions and 98 genes.

- 5-Methyl-H4MPT [cytosol] + CoM [cytosol] + 2 Na [cytosol] ⇌ Methyl_CoM [cytosol] + H4MPT [cytosol] + 2 Na [extracellular space]. 5-Methyl-5,6,7,8-tetrahydromethanopterin:2-mercaptoethanesulfonate (EC 2.1.1.86), encoded by mmp1560 and mmp1561 and mmp1562 and mmp1563 and mmp1564 and mmp1565 and mmp1566 and mmp1567.
- Methanofuran + 5-Formyl-H4MPT ⇌ H + H4MPT + Formylmethanofuran in the cytosol. Formylmethanofuran:5,6,7,8-tetrahydromethanopterin (EC 2.3.1.101), encoded by mmp1609.
- H2O + Oxidizedferredoxin + Formylmethanofuran ⇌ H + CO2 + Reducedferredoxin + Methanofuran in the cytosol. Formylmethanofuran:(NAD) oxidoreductase (EC 1.2.99.5), encoded by (mmp1244 and mmp1245 and mmp1246 and mmp1247 and mmp1248 and (mmp1249 or mmp0070)) or (mmp0508 and mmp0509 and mmp0510 and (mmp0511 or mmp0512)).
- Oxidizedferredoxin + CoM-S-S-CoB + 2 H2 ⇌ 2 H + Reducedferredoxin + CoM + HTP in the cytosol. HdrABC, encoded by ((mmp0825 and mmp0821 and mmp0822 and mmp0823 and mmp0824) or (mmp1697 and mmp1692 and mmp1693 and mmp1694 and mmp1695 and mmp1696)) and ((mmp1053 and mmp1054) or (mmp1155 and mmp1154)).
- 2 Formate + Oxidizedferredoxin + CoM-S-S-CoB ⇌ 2 CO2 + Reducedferredoxin + CoM + HTP in the cytosol. Formate-utilizing heterodisulfide reductase, encoded by ((mmp0825 or mmp1697) and ((mmp1053 and mmp1054) or (mmp1155 and mmp1154))) and ((mmp0138 and mmp0139) or (mmp1297 and mmp1298)) and (mmp1696 or mmp0821).
- Methyl_CoM + HTP ⇌ CoM-S-S-CoB + Methane in the cytosol. 2-(Methylthio)ethanesulfonate:N-(7-thioheptanoyl)-3-O- (EC 2.8.4.1), encoded by mmp1555 and mmp1559 and mmp1558.
- Oxidizedferredoxin [cytosol] + 2 Na [extracellular space] + H2 [cytosol] ⇌ 2 H [cytosol] + Reducedferredoxin [cytosol] + 2 Na [cytosol]. Eha/Ehb, encoded by (mmp1448 and mmp1449 and mmp1450 and mmp1451 and mmp1452 and mmp1453 and mmp1454 and mmp1455 and mmp1456 and mmp1457 and mmp1458 and mmp1459 and mmp1460 and mmp1461 and mmp1462 and mmp1463 and mmp1464 and mmp1465 and mmp1466 and mmp1467) or (mmp1621 and mmp1622 and mmp1623 and mmp1624 and mmp1625 and mmp1626 and mmp1627 and mmp1628 and mmp1629 and mmp1073 and mmp1074 and mmp1469 and mmp0400 and mmp1153).
- H [cytosol] + Phosphate [cytosol] + ADP [cytosol] + 4 Na [extracellular space] ⇌ H2O [cytosol] + ATP [cytosol] + 4 Na [cytosol]. ATP synthase:Sodium utilizing (EC 3.6.1.15, 3.6.1.3, 3.6.1.5), encoded by mmp1038 and mmp1039 and mmp1040 and mmp1041 and mmp1042 and mmp1043 and mmp1044 and mmp1045 and mmp1046.
- H2 + Coenzyme_F420 ⇌ Reduced_coenzyme_F420 in the cytosol. Hydrogen:(acceptor) oxidoreductase (EC 1.12.98.1), encoded by (mmp1382 and mmp1383 and mmp1384 and mmp1385) or (mmp0817 and mmp0818 and mmp0819 and mmp0820).
- Reduced_coenzyme_F420 + 5_10-Methylenetetrahydromethanopterin ⇌ 5-Methyl-H4MPT + Coenzyme_F420 in the cytosol. 5,10-Methylenetetrahydromethanopterin:coenzyme-F420 oxidoreductase (EC 1.5.99.11), encoded by mmp0058.
- H + Coenzyme_F420 + 5_10-Methylenetetrahydromethanopterin ⇌ Reduced_coenzyme_F420 + 5_10-Methenyltetrahydromethanopterin in the cytosol. 5,10-Methylenetetrahydromethanopterin:coenzyme-F420 oxidoreductase (EC 1.5.99.9), encoded by mmp0372.
- H2O + 5_10-Methenyltetrahydromethanopterin ⇌ H + 5-Formyl-H4MPT in the cytosol. 5,10-Methenyltetrahydromethanopterin 10-hydrolase (decyclizing) (EC 3.5.4.27), encoded by mmp1191.
- H2 + 5_10-Methenyltetrahydromethanopterin ⇌ H + 5_10-Methylenetetrahydromethanopterin in the cytosol. Hydrogen:5,10-methenyltetrahydromethanopterin oxidoreductase (EC 1.12.98.2), encoded by mmp0127.
- H + Formate + Coenzyme_F420 ⇌ CO2 + Reduced_coenzyme_F420 in the cytosol. Formate dehydrogenase, encoded by (mmp0138 and mmp0139) or (mmp1297 and mmp1298).

Genes: mmp1560, mmp1561, mmp1562, mmp1563, mmp1564, mmp1565, mmp1566, mmp1567, mmp1244, mmp1245, mmp1246, mmp1247, mmp1248, mmp1249, mmp0070, mmp0508, mmp0509, mmp0510, mmp0511, mmp0512, mmp1382, mmp1383, mmp1384, mmp1385, mmp0817, mmp0818, mmp0819, mmp0820, mmp0058, mmp1555, mmp1559, mmp1558, mmp1191, mmp0372, mmp1609, mmp0825, mmp0821, mmp0822, mmp0823, mmp0824, mmp1697, mmp1692, mmp1693, mmp1694, mmp1695, mmp1696, mmp1053, mmp1054, mmp1155, mmp1154, mmp1448, mmp1449, mmp1450, mmp1451, mmp1452, mmp1453, mmp1454, mmp1455, mmp1456, mmp1457, mmp1458, mmp1459, mmp1460, mmp1461, mmp1462, mmp1463, mmp1464, mmp1465, mmp1466, mmp1467, mmp1621, mmp1622, mmp1623, mmp1624, mmp1625, mmp1626, mmp1627, mmp1628, mmp1629, mmp1073, mmp1074, mmp1469, mmp0400, mmp1153, mmp0127, mmp1038, mmp1039, mmp1040, mmp1041, mmp1042, mmp1043, mmp1044, mmp1045, mmp1046, mmp0138, mmp0139, mmp1297, mmp1298